Nitrotoluene degradation in Edwardsiella ictaluri (strain 93-146)
Subsystem of Path2Models BMID000000140238, a genome-scale metabolic model of Edwardsiella ictaluri (strain 93-146). It holds 4 reactions and 6 genes.
The model assigns no subsystems; reactions are grouped by the KEGG pathway of their KEGG reaction, so a group may be only a fragment of its pathway. Arrows are two-way because the pipeline did not curate directions.

- 2,4-Diamino-6-nitrotoluene ⇌ 2,4-Diamino-6-hydroxylaminotoluene in the intracellular. R08034 (EC 1.12.7.2, 1.12.99.6, 1.2.7.1, 1.2.7.4, 1.2.99.2, 2.1.1.245), encoded by NT01EI_2657 or NT01EI_2660 or NT01EI_3408 or NT01EI_3409. KEGG R08034.
- H2O + 2-hydroxylamino-4,6-dinitrotoluene + 2 NAD(+) ⇌ 2 H(+) + 2 NADH(2-) + 2,4,6-trinitrotoluene in the intracellular. R08042 (EC 1.-.-.-), encoded by NT01EI_0993 or NT01EI_2527. KEGG R08042.
- 2 H(+) + 2 NADH(2-) + 2,4,6-trinitrotoluene ⇌ 4-hydroxylamino-2,6-dinitrotoluene + H2O + 2 NAD(+) in the intracellular. R08017 (EC 1.-.-.-), encoded by NT01EI_0993 or NT01EI_2527. KEGG R08017.
- 2 H(+) + 2,4,6-trinitrotoluene + 2 NADPH ⇌ 4-hydroxylamino-2,6-dinitrotoluene + H2O + 2 NADP(+) in the intracellular. R08014 (EC 1.-.-.-, 1.7.1.-), encoded by NT01EI_0993 or NT01EI_2527. KEGG R08014.

Genes: NT01EI_2657, NT01EI_2660, NT01EI_3408, NT01EI_3409, NT01EI_0993, NT01EI_2527